# Fatty acid biosynthesis - Pseudomonas monteilii SB3101
KEGG pathway pmot00061
Organism: Pseudomonas monteilii SB3101 (Prokaryotes > Bacteria > other Gammaproteobacteria > Pseudomonas)
Derived from the reference map by orthology, which does not show that the pathway is active here.
Class: Metabolism > Lipid metabolism

## Fatty acid biosynthesis, elongation (module M00083, complete in this genome)
1. Acetyl-[acyl-carrier protein] + Malonyl-[acyl-carrier protein] => Acetoacetyl-[acp]. Acetyl-[acyl-carrier protein] + Malonyl-[acyl-carrier protein] <=> Acetoacetyl-[acp] + CO2 + Acyl-carrier protein (R04355, EC 2.3.1.179, 2.3.1.41). Catalysed by 3-oxoacyl-[acyl-carrier-protein] synthase I: X970_16745; 3-oxoacyl-[acyl-carrier-protein] synthase II: X970_05685, X970_09810, X970_09815.
2. Acetoacetyl-[acp] <=> (3R)-3-Hydroxybutanoyl-[acyl-carrier protein]. (3R)-3-Hydroxybutanoyl-[acyl-carrier protein] + NADP+ <=> Acetoacetyl-[acp] + NADPH + H+ (R04533, EC 1.1.1.100). Catalysed by 3-oxoacyl-[acyl-carrier protein] reductase: X970_01325, X970_05380, fabG (X970_05675), X970_08345, X970_09825.
3. (3R)-3-Hydroxybutanoyl-[acyl-carrier protein] <=> But-2-enoyl-[acyl-carrier protein]. (3R)-3-Hydroxybutanoyl-[acyl-carrier protein] <=> But-2-enoyl-[acyl-carrier protein] + H2O (R04428, EC 4.2.1.59). Catalysed by 3-hydroxyacyl-[acyl-carrier protein] dehydratase / trans-2-decenoyl-[acyl-carrier protein] isomerase: X970_16740; 3-hydroxyacyl-[acyl-carrier-protein] dehydratase: X970_04135.
4. But-2-enoyl-[acyl-carrier protein] <=> Butyryl-[acp]. Butyryl-[acp] + NAD+ <=> But-2-enoyl-[acyl-carrier protein] + NADH + H+ (R04429, EC 1.3.1.9). Catalysed by enoyl-[acyl-carrier protein] reductase / trans-2-enoyl-CoA reductase (NAD+): X970_21620.
5. Butyryl-[acp] + Malonyl-[acyl-carrier protein] => 3-Oxohexanoyl-[acp]. Butyryl-[acp] + Malonyl-[acyl-carrier protein] <=> 3-Oxohexanoyl-[acp] + CO2 + Acyl-carrier protein (R04952, EC 2.3.1.179, 2.3.1.41). Catalysed by 3-oxoacyl-[acyl-carrier-protein] synthase I: X970_16745; 3-oxoacyl-[acyl-carrier-protein] synthase II: X970_05685, X970_09810, X970_09815.
6. 3-Oxohexanoyl-[acp] <=> (3R)-3-Hydroxyhexanoyl-[acyl-carrier protein]. (3R)-3-Hydroxyhexanoyl-[acyl-carrier protein] + NADP+ <=> 3-Oxohexanoyl-[acp] + NADPH + H+ (R04953, EC 1.1.1.100). Catalysed by 3-oxoacyl-[acyl-carrier protein] reductase: X970_01325, X970_05380, fabG, X970_08345, X970_09825.
7. (3R)-3-Hydroxyhexanoyl-[acyl-carrier protein] <=> trans-Hex-2-enoyl-[acp]. (3R)-3-Hydroxyhexanoyl-[acyl-carrier protein] <=> trans-Hex-2-enoyl-[acp] + H2O (R04954, EC 4.2.1.59). Catalysed by 3-hydroxyacyl-[acyl-carrier protein] dehydratase / trans-2-decenoyl-[acyl-carrier protein] isomerase: X970_16740; 3-hydroxyacyl-[acyl-carrier-protein] dehydratase: X970_04135.
8. trans-Hex-2-enoyl-[acp] <=> Hexanoyl-[acp]. Hexanoyl-[acp] + NAD+ <=> trans-Hex-2-enoyl-[acp] + NADH + H+ (R04955, EC 1.3.1.9). Catalysed by enoyl-[acyl-carrier protein] reductase / trans-2-enoyl-CoA reductase (NAD+): X970_21620.
9. Hexanoyl-[acp] + Malonyl-[acyl-carrier protein] => 3-Oxooctanoyl-[acp]. Hexanoyl-[acp] + Malonyl-[acyl-carrier protein] <=> 3-Oxooctanoyl-[acp] + CO2 + Acyl-carrier protein (R04957, EC 2.3.1.179, 2.3.1.41). Catalysed by 3-oxoacyl-[acyl-carrier-protein] synthase I: X970_16745; 3-oxoacyl-[acyl-carrier-protein] synthase II: X970_05685, X970_09810, X970_09815.
10. 3-Oxooctanoyl-[acp] <=> (3R)-3-Hydroxyoctanoyl-[acyl-carrier protein]. (3R)-3-Hydroxyoctanoyl-[acyl-carrier protein] + NADP+ <=> 3-Oxooctanoyl-[acp] + NADPH + H+ (R04536, EC 1.1.1.100). Catalysed by 3-oxoacyl-[acyl-carrier protein] reductase: X970_01325, X970_05380, fabG, X970_08345, X970_09825.
11. (3R)-3-Hydroxyoctanoyl-[acyl-carrier protein] <=> trans-Oct-2-enoyl-[acp]. (3R)-3-Hydroxyoctanoyl-[acyl-carrier protein] <=> trans-Oct-2-enoyl-[acp] + H2O (R04537, EC 4.2.1.59). Catalysed by 3-hydroxyacyl-[acyl-carrier protein] dehydratase / trans-2-decenoyl-[acyl-carrier protein] isomerase: X970_16740; 3-hydroxyacyl-[acyl-carrier-protein] dehydratase: X970_04135.
12. trans-Oct-2-enoyl-[acp] <=> Octanoyl-[acp]. Octanoyl-[acp] + NAD+ <=> trans-Oct-2-enoyl-[acp] + NADH + H+ (R04958, EC 1.3.1.9). Catalysed by enoyl-[acyl-carrier protein] reductase / trans-2-enoyl-CoA reductase (NAD+): X970_21620.
13. Octanoyl-[acp] + Malonyl-[acyl-carrier protein] => 3-Oxodecanoyl-[acp]. Octanoyl-[acp] + Malonyl-[acyl-carrier protein] <=> 3-Oxodecanoyl-[acp] + CO2 + Acyl-carrier protein (R04960, EC 2.3.1.179, 2.3.1.41). Catalysed by 3-oxoacyl-[acyl-carrier-protein] synthase I: X970_16745; 3-oxoacyl-[acyl-carrier-protein] synthase II: X970_05685, X970_09810, X970_09815.
14. 3-Oxodecanoyl-[acp] <=> (3R)-3-Hydroxydecanoyl-[acyl-carrier protein]. (3R)-3-Hydroxydecanoyl-[acyl-carrier protein] + NADP+ <=> 3-Oxodecanoyl-[acp] + NADPH (R04534, EC 1.1.1.100). Catalysed by 3-oxoacyl-[acyl-carrier protein] reductase: X970_01325, X970_05380, fabG, X970_08345, X970_09825.
15. (3R)-3-Hydroxydecanoyl-[acyl-carrier protein] <=> trans-Dec-2-enoyl-[acp]. (3R)-3-Hydroxydecanoyl-[acyl-carrier protein] <=> trans-Dec-2-enoyl-[acp] + H2O (R04535, EC 4.2.1.59). Catalysed by 3-hydroxyacyl-[acyl-carrier protein] dehydratase / trans-2-decenoyl-[acyl-carrier protein] isomerase: X970_16740; 3-hydroxyacyl-[acyl-carrier-protein] dehydratase: X970_04135.
16. trans-Dec-2-enoyl-[acp] <=> Decanoyl-[acp]. Decanoyl-[acp] + NAD+ <=> trans-Dec-2-enoyl-[acp] + NADH + H+ (R04961, EC 1.3.1.9). Catalysed by enoyl-[acyl-carrier protein] reductase / trans-2-enoyl-CoA reductase (NAD+): X970_21620.
17. Decanoyl-[acp] + Malonyl-[acyl-carrier protein] => 3-Oxododecanoyl-[acp]. Decanoyl-[acp] + Malonyl-[acyl-carrier protein] <=> 3-Oxododecanoyl-[acp] + CO2 + Acyl-carrier protein (R04963, EC 2.3.1.179, 2.3.1.41). Catalysed by 3-oxoacyl-[acyl-carrier-protein] synthase I: X970_16745; 3-oxoacyl-[acyl-carrier-protein] synthase II: X970_05685, X970_09810, X970_09815.
18. 3-Oxododecanoyl-[acp] <=> (3R)-3-Hydroxydodecanoyl-[acyl-carrier protein]. (3R)-3-Hydroxydodecanoyl-[acyl-carrier protein] + NADP+ <=> 3-Oxododecanoyl-[acp] + NADPH + H+ (R04964, EC 1.1.1.100). Catalysed by 3-oxoacyl-[acyl-carrier protein] reductase: X970_01325, X970_05380, fabG, X970_08345, X970_09825.
19. (3R)-3-Hydroxydodecanoyl-[acyl-carrier protein] <=> trans-Dodec-2-enoyl-[acp]. (3R)-3-Hydroxydodecanoyl-[acyl-carrier protein] <=> trans-Dodec-2-enoyl-[acp] + H2O (R04965, EC 4.2.1.59). Catalysed by 3-hydroxyacyl-[acyl-carrier protein] dehydratase / trans-2-decenoyl-[acyl-carrier protein] isomerase: X970_16740; 3-hydroxyacyl-[acyl-carrier-protein] dehydratase: X970_04135.
20. trans-Dodec-2-enoyl-[acp] <=> Dodecanoyl-[acyl-carrier protein]. Dodecanoyl-[acyl-carrier protein] + NAD+ <=> trans-Dodec-2-enoyl-[acp] + NADH + H+ (R04724, EC 1.3.1.9). Catalysed by enoyl-[acyl-carrier protein] reductase / trans-2-enoyl-CoA reductase (NAD+): X970_21620.
21. Dodecanoyl-[acyl-carrier protein] + Malonyl-[acyl-carrier protein] => 3-Oxotetradecanoyl-[acp]. Dodecanoyl-[acyl-carrier protein] + Malonyl-[acyl-carrier protein] <=> 3-Oxotetradecanoyl-[acp] + CO2 + Acyl-carrier protein (R04726, EC 2.3.1.179, 2.3.1.41). Catalysed by 3-oxoacyl-[acyl-carrier-protein] synthase I: X970_16745; 3-oxoacyl-[acyl-carrier-protein] synthase II: X970_05685, X970_09810, X970_09815.
22. 3-Oxotetradecanoyl-[acp] <=> (3R)-3-Hydroxytetradecanoyl-[acyl-carrier protein]. (3R)-3-Hydroxytetradecanoyl-[acyl-carrier protein] + NADP+ <=> 3-Oxotetradecanoyl-[acp] + NADPH + H+ (R04566, EC 1.1.1.100). Catalysed by 3-oxoacyl-[acyl-carrier protein] reductase: X970_01325, X970_05380, fabG, X970_08345, X970_09825.
23. (3R)-3-Hydroxytetradecanoyl-[acyl-carrier protein] <=> trans-Tetradec-2-enoyl-[acp]. (3R)-3-Hydroxytetradecanoyl-[acyl-carrier protein] <=> trans-Tetradec-2-enoyl-[acp] + H2O (R04568, EC 4.2.1.59). Catalysed by 3-hydroxyacyl-[acyl-carrier protein] dehydratase / trans-2-decenoyl-[acyl-carrier protein] isomerase: X970_16740; 3-hydroxyacyl-[acyl-carrier-protein] dehydratase: X970_04135.
24. trans-Tetradec-2-enoyl-[acp] <=> Tetradecanoyl-[acp]. Tetradecanoyl-[acp] + NAD+ <=> trans-Tetradec-2-enoyl-[acp] + NADH + H+ (R04966, EC 1.3.1.9). Catalysed by enoyl-[acyl-carrier protein] reductase / trans-2-enoyl-CoA reductase (NAD+): X970_21620.
25. Tetradecanoyl-[acp] + Malonyl-[acyl-carrier protein] => 3-Oxohexadecanoyl-[acp]. Tetradecanoyl-[acp] + Malonyl-[acyl-carrier protein] <=> 3-Oxohexadecanoyl-[acp] + CO2 + Acyl-carrier protein (R04968, EC 2.3.1.179, 2.3.1.41). Catalysed by 3-oxoacyl-[acyl-carrier-protein] synthase I: X970_16745; 3-oxoacyl-[acyl-carrier-protein] synthase II: X970_05685, X970_09810, X970_09815.
26. 3-Oxohexadecanoyl-[acp] <=> (3R)-3-Hydroxypalmitoyl-[acyl-carrier protein]. (3R)-3-Hydroxypalmitoyl-[acyl-carrier protein] + NADP+ <=> 3-Oxohexadecanoyl-[acp] + NADPH + H+ (R04543, EC 1.1.1.100). Catalysed by 3-oxoacyl-[acyl-carrier protein] reductase: X970_01325, X970_05380, fabG, X970_08345, X970_09825.
27. (3R)-3-Hydroxypalmitoyl-[acyl-carrier protein] <=> trans-Hexadec-2-enoyl-[acp]. (3R)-3-Hydroxypalmitoyl-[acyl-carrier protein] <=> trans-Hexadec-2-enoyl-[acp] + H2O (R04544, EC 4.2.1.59). Catalysed by 3-hydroxyacyl-[acyl-carrier protein] dehydratase / trans-2-decenoyl-[acyl-carrier protein] isomerase: X970_16740; 3-hydroxyacyl-[acyl-carrier-protein] dehydratase: X970_04135.
28. trans-Hexadec-2-enoyl-[acp] <=> Hexadecanoyl-[acp]. Hexadecanoyl-[acp] + NAD+ <=> trans-Hexadec-2-enoyl-[acp] + NADH + H+ (R04969, EC 1.3.1.9). Catalysed by enoyl-[acyl-carrier protein] reductase / trans-2-enoyl-CoA reductase (NAD+): X970_21620.

## Fatty acid biosynthesis, initiation (module M00082, complete in this genome)
1. Acetyl-CoA <=> Malonyl-CoA. ATP + Acetyl-CoA + HCO3- <=> ADP + Orthophosphate + Malonyl-CoA (R00742, EC 6.4.1.2). Catalysed by acetyl-CoA carboxylase, biotin carboxylase subunit: X970_01205; acetyl-CoA carboxylase carboxyl transferase subunit alpha: X970_04160; acetyl-CoA carboxylase carboxyl transferase subunit beta: X970_05895; acetyl-CoA carboxylase biotin carboxyl carrier protein: X970_01210.
2. Malonyl-CoA => Malonyl-[acyl-carrier protein]. Malonyl-CoA + Acyl-carrier protein <=> CoA + Malonyl-[acyl-carrier protein] (R01626, EC 2.3.1.39). Catalysed by [acyl-carrier-protein] S-malonyltransferase: X970_05670.
3. From the substrate of step 1: Acetyl-CoA => Acetyl-[acyl-carrier protein]. Reaction R01624. No gene is listed for this step.
4. Acetyl-[acyl-carrier protein] + Malonyl-[acyl-carrier protein] => Acetoacetyl-[acp]. Reaction R04355 (X970_16745, X970_05685, X970_09810, X970_09815), as in step 1 of module M00083.
  Alternative to steps 3-4: Acetyl-CoA + Malonyl-[acyl-carrier protein] => Acetoacetyl-[acp]. Acetyl-CoA + Malonyl-[acyl-carrier protein] <=> Acetoacetyl-[acp] + CoA + CO2 (R10707, EC 2.3.1.180). Catalysed by 3-oxoacyl-[acyl-carrier-protein] synthase III: X970_17805.

## Further reactions
  Hexadecanoic acid => Palmitoyl-CoA. ATP + Hexadecanoic acid + CoA <=> AMP + Palmitoyl-CoA + Diphosphate (R01280, EC 6.2.1.3). Catalysed by long-chain-fatty-acid---CoA ligase: X970_18640, X970_18645.
  Acyl-[acyl-carrier protein] + Malonyl-[acyl-carrier protein] => 3-Oxoacyl-[acyl-carrier protein]. Acyl-[acyl-carrier protein] + Malonyl-[acyl-carrier protein] <=> 3-Oxoacyl-[acyl-carrier protein] + CO2 + Acyl-carrier protein (R02768, EC 2.3.1.179, 2.3.1.41). Catalysed by 3-oxoacyl-[acyl-carrier-protein] synthase I: X970_16745; 3-oxoacyl-[acyl-carrier-protein] synthase II: X970_05685, X970_09810, X970_09815.
  3-Oxoacyl-[acyl-carrier protein] <=> (3R)-3-Hydroxyacyl-[acyl-carrier protein]. (3R)-3-Hydroxyacyl-[acyl-carrier protein] + NADP+ <=> 3-Oxoacyl-[acyl-carrier protein] + NADPH + H+ (R02767, EC 1.1.1.100). Catalysed by 3-oxoacyl-[acyl-carrier protein] reductase: X970_01325, X970_05380, fabG, X970_08345, X970_09825.
  (3R)-3-Hydroxyacyl-[acyl-carrier protein] <=> trans-2,3-Dehydroacyl-[acyl-carrier protein]. (3R)-3-Hydroxyacyl-[acyl-carrier protein] <=> trans-2,3-Dehydroacyl-[acyl-carrier protein] + H2O (R10208, EC 4.2.1.59). Catalysed by 3-hydroxyacyl-[acyl-carrier protein] dehydratase / trans-2-decenoyl-[acyl-carrier protein] isomerase: X970_16740; 3-hydroxyacyl-[acyl-carrier-protein] dehydratase: X970_04135.
  trans-2,3-Dehydroacyl-[acyl-carrier protein] <=> Acyl-[acyl-carrier protein]. Acyl-[acyl-carrier protein] + NAD+ <=> trans-2,3-Dehydroacyl-[acyl-carrier protein] + NADH + H+ (R01403, EC 1.3.1.9). Catalysed by enoyl-[acyl-carrier protein] reductase / trans-2-enoyl-CoA reductase (NAD+): X970_21620.
  Hexadecanoyl-[acp] + Malonyl-[acyl-carrier protein] => 3-Oxostearoyl-[acp]. Hexadecanoyl-[acp] + Malonyl-[acyl-carrier protein] <=> 3-Oxostearoyl-[acp] + Acyl-carrier protein + CO2 (R07762, EC 2.3.1.179, 2.3.1.41). Catalysed by 3-oxoacyl-[acyl-carrier-protein] synthase I: X970_16745; 3-oxoacyl-[acyl-carrier-protein] synthase II: X970_05685, X970_09810, X970_09815.
  3-Oxostearoyl-[acp] <=> (3R)-3-Hydroxyoctadecanoyl-[acyl-carrier protein]. 3-Oxostearoyl-[acp] + NADPH + H+ <=> (3R)-3-Hydroxyoctadecanoyl-[acyl-carrier protein] + NADP+ (R07763, EC 1.1.1.100). Catalysed by 3-oxoacyl-[acyl-carrier protein] reductase: X970_01325, X970_05380, fabG, X970_08345, X970_09825.
  (3R)-3-Hydroxyoctadecanoyl-[acyl-carrier protein] <=> (2E)-Octadecenoyl-[acp]. (3R)-3-Hydroxyoctadecanoyl-[acyl-carrier protein] <=> (2E)-Octadecenoyl-[acp] + H2O (R07764, EC 2.3.1.-, 4.2.1.-). Catalysed by 3-hydroxyacyl-[acyl-carrier-protein] dehydratase: X970_04135.
  trans-Dec-2-enoyl-[acp] <=> cis-Dec-3-enoyl-[acp] (R07639, EC 5.3.3.14). Catalysed by 3-hydroxyacyl-[acyl-carrier protein] dehydratase / trans-2-decenoyl-[acyl-carrier protein] isomerase: X970_16740.
  Long-chain fatty acid => Long-chain acyl-CoA. ATP + Long-chain fatty acid + CoA <=> AMP + Diphosphate + Long-chain acyl-CoA (R00390, EC 6.2.1.3). Catalysed by long-chain-fatty-acid---CoA ligase: X970_18640, X970_18645.

## Other genes on the map
  acpP (X970_05680): acyl carrier protein [K02078]

## Modules complete in this genome
  beta-Oxidation, acyl-CoA synthesis (M00086)
  Fatty acid biosynthesis, initiation (M00082)
  Fatty acid biosynthesis, elongation (M00083)
